Fatty acid synthesis in an organism or community that the file does not name
Subsystem of SRR9220317.asm1 (Gibbons-Lab/2021_microbiome_course_data), a genome-scale metabolic model of an organism or community that the file does not name. It holds 4 reactions and 1 gene.
The model file names no subsystems; reactions are grouped by the subsystem or pathway that their identifiers have in BiGG, VMH, KEGG or MetaCyc, so a group may be only a fragment of its pathway.

- Dodecanoyl-ACP (n-C12:0ACP) + 2 H+ + Malonyl-[acyl-carrier protein] + NADPH -> Acyl carrier protein + CO2 + H2O + NADP+ + Cis-tetradec-7-enoyl-[acyl-carrier protein] (n-C14:1) in the cytosol. Fatty acid biosynthesis (n-C14:1), no gene assigned. MetaNetX MNXR99417.
- Acetyl-CoA + 23 H+ + 8 Malonyl CoA + 16 NADPH -> 8 CO2 + 9 CoA + 7 H2O + 16 NADP+ + Octadecanoate (n-C18:0) in the cytosol. B-ketoacyl synthetase (octadecanoate) (EC 2.3.1.41), encoded by k141_7_77. MetaNetX MNXR100911.
- Acetyl-CoA + 22 H+ + 8 Malonyl CoA + 15 NADPH -> 8 CO2 + 9 CoA + 7 H2O + 15 NADP+ + Octadecenoate (n-C18:1) in the cytosol. B-ketoacyl synthetase (n-C18:1), encoded by k141_7_77. MetaNetX MNXR100915.
- Acetyl-CoA + 19 H+ + 7 Malonyl CoA + 13 NADPH -> 7 CO2 + 8 CoA + 6 H2O + Hexadecenoate (n-C16:1) + 13 NADP+ in the cytosol. B-ketoacyl synthetase (n-C16:1), encoded by k141_7_77. MetaNetX MNXR100923.